Folate metabolism in Staphylococcus aureus M1063
Subsystem of AGORA2 Staphylococcus aureus M1063, a genome-scale metabolic model of Staphylococcus aureus M1063, version 2.01. It holds 24 reactions and 18 genes.

- chorismate + L-glutamine => 4-amino-4-deoxychorismate + L-glutamate in the cytosol. 4-amino-4-deoxychorismate synthase (EC 2.6.1.85), encoded by 1158463.3.1419_21.peg or 1158463.3.1420_22.peg.
- 4-amino-4-deoxychorismate => 4-Aminobenzoate + H+ + Pyruvate in the cytosol. 4-aminobenzoate synthase (EC 4.1.3.38), encoded by 1158463.3.1420_22.peg or 1158463.3.1421.peg.
- 2-Amino-4-hydroxy-6-hydroxymethyl-7,8-dihydropteridine + 4-Aminobenzoate => Dihydropteroate + H2O in the cytosol. dihydropteroate synthase (EC 2.5.1.15), encoded by U5G_RS10820.
- ATP + Dihydropteroate + L-glutamate => ADP + 7,8-Dihydrofolate + H+ + phosphate in the cytosol. dihydrofolate synthase (EC 6.3.2.12), encoded by 1158463.3.2463_11_19.peg.
- 7,8-Dihydrofolate + NADP+ <=> Folate + NADPH in the cytosol. dihydrofolate reductase (EC 1.5.1.3), encoded by U5G_RS15650.
- 7,8-Dihydrofolate + H+ + NADPH <=> NADP+ + 5,6,7,8-Tetrahydrofolate in the cytosol. Dihydrofolate Reductase (EC 1.5.1.3), encoded by 1158463.3.2180_12.peg.
- ATP + L-glutamate + 5,6,7,8-Tetrahydrofolate => ADP + H+ + phosphate + Tetrahydrofolyl-[Glu](2) in the cytosol. TetrahydrofolateL-glutamate gamma-ligase (ADP-forming) (EC 6.3.2.17), encoded by 1158463.3.2463_11_19.peg.
- ATP + Formate + 5,6,7,8-Tetrahydrofolate => 10-Formyltetrahydrofolate + ADP + phosphate in the cytosol. Formate-Tetrahydrofolate Ligase (EC 6.3.2.17), encoded by U5G_RS17355.
- 10-Formyltetrahydrofolate + ATP + 4 L-glutamate => 10-formyltetrahydrofolate-[Glu](5) + ADP + 3 H2O + H+ + phosphate in the cytosol. Folylpolyglutamate Synthetase (10Fthf) (EC 6.3.2.17), encoded by U5G_RS17020 and U5G_RS17020.
- H2O + 5,10-Methenyltetrahydrofolate <=> 10-Formyltetrahydrofolate + H+ in the cytosol. Methenyltetrahydrofolate Cyclohydrolase (EC 3.5.4.9), encoded by U5G_RS17355 or (U5G_RS13525 and U5G_RS13525).
- 2-Amino-4-hydroxy-6-hydroxymethyl-7,8-dihydropteridine diphosphate + 4-Aminobenzoate => Dihydropteroate + Diphosphate in the cytosol. dihydropteroate synthase (EC 2.5.1.15), encoded by 1158463.3.1217.peg.
- 7,8-dihydroneopterin 3-triphosphate(4-) + 3 H2O => Dihydroneopterin + 2 H+ + 3 phosphate in the cytosol. alkaline phosphatase (Dihydroneopterin) (EC 3.1.3.1), encoded by U5G_RS08055.
- Dihydroneopterin => 2-Amino-4-hydroxy-6-hydroxymethyl-7,8-dihydropteridine + glycolaldehyde in the cytosol. dihydroneopterin aldolase (EC 4.1.2.25), encoded by 1158463.3.1218_7.peg.
- 2-Amino-4-hydroxy-6-hydroxymethyl-7,8-dihydropteridine + ATP => 2-Amino-4-hydroxy-6-hydroxymethyl-7,8-dihydropteridine diphosphate + AMP + H+ in the cytosol. 2-amino-4-hydroxy-6-hydroxymethyldihydropteridine diphosphokinase (EC 2.7.6.3), encoded by 1158463.3.1219.peg.
- meso-2,6-Diaminoheptanedioate + H2O + NADP+ <=> H+ + L-2-Amino-6-oxopimelate + NADPH + Ammonium in the cytosol. Meso-diaminopimelate D-dehydrogenase (EC 1.4.1.16), encoded by 1158463.3.2155.peg.
- 7,8-dihydroneopterin 3-triphosphate(4-) + H2O => Dihydroneopterin monophosphate + H+ + Diphosphate in the cytosol. Dihydroneopterin triphosphate pyrophosphatase (EC 3.6.1.-), no gene assigned.
- Dihydroneopterin monophosphate + H2O => Dihydroneopterin + phosphate in the cytosol. Dihydroneopterin monophosphate dephosphorylase (EC 3.6.1.-), no gene assigned.
- 5-formyltetrahydrofolate(2-) + ATP => ADP + 5,10-Methenyltetrahydrofolate + phosphate in the cytosol. 5-Formethyltetrahydrofolate Cyclo-Ligase (EC 6.3.3.2), encoded by U5G_RS16505.
- 5,10-Methylenetetrahydrofolate + NADP+ <=> 5,10-Methenyltetrahydrofolate + NADPH in the cytosol. Methylenetetrahydrofolate Dehydrogenase (NADP) (EC 1.5.1.5), encoded by U5G_RS13525 and U5G_RS13525.
- 5-Methyltetrahydrofolate + NADP+ <=> 2 H+ + 5,10-Methylenetetrahydrofolate + NADPH in the cytosol. methylenetetrahydrofolate reductase NADPH2 (EC 1.5.1.20), encoded by U5G_RS10165.
- GTP + H2O => Formamidopyrimidine nucleoside triphosphate in the cytosol. GTP 7, 8-8, 9-Dihydrolase (EC 3.5.4.16), encoded by U5G_RS11160.
- Formamidopyrimidine nucleoside triphosphate + H2O => 2,5-Diaminopyrimidine nucleoside triphosphate + Formate + H+ in the cytosol. Formamidopyrimidine Nucleoside Triphosphate 7, 8-8, 9-Dihydrolase (EC 3.5.4.16), encoded by U5G_RS11160.
- 2,5-Diaminopyrimidine nucleoside triphosphate => 2,5-Diamino-6-(5-triphosphoryl-3,4-trihydroxy-2-oxopentyl)- amino-4-oxopyrimidine in the cytosol. GTP 7, 8-8, 9-Dihydrolase (EC 3.5.4.16), encoded by U5G_RS11160.
- 7,8-dihydroneopterin 3-triphosphate(4-) + H2O => 2,5-Diamino-6-(5-triphosphoryl-3,4-trihydroxy-2-oxopentyl)- amino-4-oxopyrimidine in the cytosol. 2-Amino-4-Hydroxy-6- (Erythro-1, 2, 3-Trihydroxypropyl) Dihydropteridine Triphosphate 7, 8-8, 9-Dihydrolase (EC 3.5.4.16), encoded by U5G_RS11160.